SRR9206042.asm1 (Gibbons-Lab/2021_microbiome_course_data): Transport, solvent extrusion
Organism: an organism or community that the file does not name
16 reactions and 7 genes.
The model file names no subsystems; reactions are grouped by the subsystem or pathway that their identifiers have in BiGG, VMH, KEGG or MetaCyc, so a group may be only a fragment of its pathway.

reaction | equation | compartment | EC | gene rule | PMID
APCt5: Ampicilin  transport out via proton antiport TtgABC system  cytoplasmexternal | Ampicillin [cytosol] + H+ [periplasm] => Ampicillin [extracellular space] + H+ [cytosol] | several | - | k141_44_493 or (k141_37_45 and k141_44_71 and k141_57_119) | -
APCt6: Ampicilin  transport out via proton antiport TtgABC system  periplasmexternal | Ampicillin [periplasm] + H+ [periplasm] => Ampicillin [extracellular space] + H+ [cytosol] | several | - | k141_44_493 or (k141_37_45 and k141_44_71 and k141_57_119) | -
CMt2ex: Chloramphenicol extrusion | Chloramphenicol [cytosol] + H+ [periplasm] => Chloramphenicol [extracellular space] + H+ [cytosol] | several | - | k141_44_493 or (k141_37_45 and k141_44_71 and k141_57_119) | -
CMtexabc: Chloramphenicol extrusion via ABC system | ATP [cytosol] + Chloramphenicol [cytosol] + H2O [cytosol] => ADP [cytosol] + Chloramphenicol [extracellular space] + H+ [cytosol] + Phosphate [cytosol] | several | - | k141_32_78 | -
FALDep: Formaldehyde extrusion pump | Formaldehyde [cytosol] + H+ [periplasm] => Formaldehyde [extracellular space] + H+ [cytosol] | several | - | k141_37_47 and k141_44_71 | -
FALDtpp2: Formaldehyde extrusion  pp | Formaldehyde [cytosol] + H+ [periplasm] => Formaldehyde [periplasm] + H+ [cytosol] | several | - | k141_44_538 | -
INDOLEt5: Indole transport out via proton antiport  cytosolexternal | H+ [periplasm] + Indole [cytosol] => H+ [cytosol] + Indole [extracellular space] | several | - | k141_44_493 or (k141_37_45 and k141_44_71 and k141_57_119) | -
INDOLEt6: Indole transport out via proton antiport  periplasmexternal | H+ [periplasm] + Indole [periplasm] => H+ [cytosol] + Indole [extracellular space] | several | - | k141_44_493 or (k141_37_45 and k141_44_71 and k141_57_119) | -
MXYLt5: M xylene  transport out via proton antiport  cytosolexternal | H+ [periplasm] + M-Xylene [cytosol] => H+ [cytosol] + M-Xylene [extracellular space] | several | - | k141_44_493 or (k141_37_45 and k141_44_71 and k141_57_119) | -
MXYLt6: M xylene transport out via proton antiport  periplasmexternal | H+ [periplasm] + M-Xylene [periplasm] => H+ [cytosol] + M-Xylene [extracellular space] | several | - | k141_44_493 or (k141_37_45 and k141_44_71 and k141_57_119) | -
PEALtabc: Phenylethanol extrusiont via ABC system | ATP [cytosol] + H2O [cytosol] + Phenylethyl alcohol [cytosol] => ADP [cytosol] + H+ [cytosol] + Phenylethyl alcohol [extracellular space] + Phosphate [cytosol] | several | - | k141_32_78 | -
PXYLt5: P xylene  transport out via proton antiport  cytosolexternal | H+ [periplasm] + P-methyltoluene [cytosol] => H+ [cytosol] + P-methyltoluene [extracellular space] | several | - | k141_44_493 or (k141_37_45 and k141_44_71 and k141_57_119) | -
PXYLt6: P xylene transport out via proton antiport  periplasmexternal | H+ [periplasm] + P-methyltoluene [periplasm] => H+ [cytosol] + P-methyltoluene [extracellular space] | several | - | k141_44_493 or (k141_37_45 and k141_44_71 and k141_57_119) | -
TOLt5: Toluene  transport out via proton antiport  cytosolexternal | H+ [periplasm] + Toluene [cytosol] => H+ [cytosol] + Toluene [extracellular space] | several | - | k141_44_493 or (k141_37_45 and k141_44_71 and k141_57_119) | -
TOLt6: Toluene transport out via proton antiport  periplasmexternal | H+ [periplasm] + Toluene [periplasm] => H+ [cytosol] + Toluene [extracellular space] | several | - | k141_44_493 or (k141_37_45 and k141_44_71 and k141_57_119) | -
TTRCYCt5: Tetracycline transport via TtgABC  system | H+ [periplasm] + Tetracycline [cytosol] => H+ [cytosol] + Tetracycline [extracellular space] | several | - | k141_44_493 or (k141_37_45 and k141_44_71 and k141_57_119) | -